Chloroalkane and chloroalkene degradation in an organism or community that the file does not name
Subsystem of 1496.3082.PATRIC.KEGGprot.bhi (csbl/cdifficile_diet_interactions), a genome-scale metabolic model of an organism or community that the file does not name. It holds 8 reactions and 10 genes.
The model file names no subsystems; reactions are grouped by the subsystem or pathway that their identifiers have in BiGG, VMH, KEGG or MetaCyc, so a group may be only a fragment of its pathway.
The model names genes by KEGG entries, such as mzi:HWN40_01995. These are probably homologs, not this organism's own genes.

1. Reduced Ferredoxin:Acetylene Oxidoreductase (Atp-Hydrolysing) (rxn06926_c), EC 1.18.6.1
   Ethyne + H2O + ATP + H+ + Reducedferredoxin <=> Ethylene + ADP + Phosphate + Oxidizedferredoxin  (cytosol)
   Genes: mzi:HWN40_01995 or metf:CFE53_03355

2. Formaldehyde dehydrogenase (rxn33272_c), EC 1.2.1.46
   Formaldehyde + H2O + NAD <=> NADH + Formate + 2 H+  (cytosol)
   Genes: malk:MalAC0309_0109

3. cis-3-Chloro-2-propene-1-ol:NAD+ oxidoreductase (rxn14089_c), EC 1.1.1.1
   cis-3-Chloro-2-propene-1-ol + NAD <=> cis-3-Chloroallyl aldehyde + NADH + H+  (cytosol)
   Genes: pdc:CDIF630_03291 or cdf:CD630_03340 or toc:Toce_0214 or pdc:CDIF630_03250 or pfu:PF0075

4. rxn06890 (rxn06890_c), EC 1.2.1.3
   H2O + cis-3-Chloroallyl aldehyde => cis-3-Chloroacrylic acid + 3 H+  (cytosol)
   Genes: cdf:CD630_22060

5. Chloroacetaldehyde:NAD+ oxidoreductase (rxn03598_c), EC 1.2.1.-, 1.2.1.3
   2-Chloroethanal + H2O + NAD <=> Chloroacetic acid + NADH + 2 H+  (cytosol)
   Genes: cdf:CD630_22060

6. rxn03790 (rxn03790_c), EC 1.97.1.8
   PCE + H+ <=> TCE + Cl-  (cytosol)
   Genes: shal:SHALO_1495

7. rxn03792 (rxn03792_c), EC 1.97.1.8
   TCE + H+ <=> cis-1,2-Dichloroethene + Cl-  (cytosol)
   Genes: shal:SHALO_1495

8. rxn03791 (rxn03791_c), EC 1.97.1.8
   H+ + TCE <=> trans-1,2-Dichloroethene + Cl-  (cytosol)
   Genes: shal:SHALO_1495

Genes: mzi:HWN40_01995, metf:CFE53_03355, malk:MalAC0309_0109, pdc:CDIF630_03291, cdf:CD630_03340, toc:Toce_0214, pdc:CDIF630_03250, pfu:PF0075, cdf:CD630_22060, shal:SHALO_1495